genome1 (anttonalberdi/metadeep): superpathway of chorismate metabolism
Organism: an organism or community that the file does not name
4 reactions and 2 genes.
The model file names no subsystems; reactions are grouped by the subsystem or pathway that their identifiers have in BiGG, VMH, KEGG or MetaCyc, so a group may be only a fragment of its pathway.

- an apo [peptidyl-carrier protein] + CoA -> adenosine 3',5'-bisphosphate + a holo [peptidyl-carrier protein] + H+ in the cytosol. RXN-19477, encoded by NODE_10857_length_3974_cov_5.827762_6.
- an apo-[EntF L-seryl-carrier protein] + CoA <-> a holo-[EntF L-seryl-carrier protein] + adenosine 3',5'-bisphosphate + H+ in the cytosol. phosphopantetheinyl transferase, encoded by NODE_10857_length_3974_cov_5.827762_6.
- an apo-[2,3-dihydroxybenzoyl-carrier protein] + CoA -> a holo-[2,3-dihydroxybenzoyl-carrier protein] + adenosine 3',5'-bisphosphate + H+ in the cytosol. phosphopantetheinyl transferase, encoded by NODE_10857_length_3974_cov_5.827762_6.
- chorismate + L-glutamine -> 4-amino-4-deoxychorismate + L-glutamate in the cytosol. 4-amino-4-deoxychorismate synthase, encoded by NODE_2287_length_13023_cov_5.712060_8.

Genes: NODE_10857_length_3974_cov_5.827762_6, NODE_2287_length_13023_cov_5.712060_8